Pathway: One carbon pool by folate - Streptomyces sp. HP-A2021
KEGG pathway sthp00670
Organism: Streptomyces sp. HP-A2021 (Prokaryotes > Bacteria > Actinomycetota > Streptomyces)
Derived from the reference map by orthology, which does not show that the pathway is active here.
Only part of this genome's gene assignments is listed here.
Class: Metabolism > Metabolism of cofactors and vitamins

Methionine degradation (module M00035, partly present):
(1) L-Methionine => S-Adenosyl-L-methionine. Orthophosphate + Diphosphate + S-Adenosyl-L-methionine <=> ATP + L-Methionine + H2O (R00177, EC 2.5.1.6). Catalysed by S-adenosylmethionine synthetase: metK (MQE23_05675), metK (MQE23_36290).
(2) S-Adenosyl-L-methionine => S-Adenosyl-L-homocysteine. Reaction R04858.
(3) S-Adenosyl-L-homocysteine => L-Homocysteine. S-Adenosyl-L-homocysteine + H2O <=> Adenosine + L-Homocysteine (R00192, EC 3.13.2.1). Catalysed by adenosylhomocysteinase: ahcY (MQE23_05655), ahcY (MQE23_26925).
(4) L-Serine + L-Homocysteine => L-Cystathionine. L-Serine + L-Homocysteine <=> L-Cystathionine + H2O (R01290, EC 4.2.1.22). Catalysed by cystathionine beta-synthase: MQE23_26590.

Further reactions:
- Tetrahydrofolate <=> 5,10-Methylenetetrahydrofolate. [Protein]-S8-aminomethyldihydrolipoyllysine + Tetrahydrofolate <=> Dihydrolipoylprotein + 5,10-Methylenetetrahydrofolate + Ammonia (R04125, EC 2.1.2.10). Catalysed by glycine cleavage system T protein (aminomethyltransferase): gcvT (MQE23_13935).
- 5,10-Methylenetetrahydrofolate <=> Tetrahydrofolate. 5,10-Methylenetetrahydrofolate + dUMP + NADPH + H+ <=> Tetrahydrofolate + dTMP + NADP+ (R06613, EC 2.1.1.148). Catalysed by thymidylate synthase (FAD): thyX (MQE23_12675).
- 5,10-Methylenetetrahydrofolate => 5-Methyltetrahydrofolate. 5-Methyltetrahydrofolate + NAD+ <=> 5,10-Methylenetetrahydrofolate + NADH + H+ (R07168, EC 1.5.1.54). Catalysed by methylenetetrahydrofolate reductase (NADH): metF (MQE23_32535).
- 5,10-Methenyltetrahydrofolate => Folinic acid. Folinic acid <=> 5,10-Methenyltetrahydrofolate + H2O (R02300, EC 2.1.2.10). Catalysed by glycine cleavage system T protein (aminomethyltransferase): gcvT.
- 5,10-Methenyltetrahydrofolate => Tetrahydrofolate. 5'-Phosphoribosylglycinamide + 5,10-Methenyltetrahydrofolate + H2O <=> 5'-Phosphoribosyl-N-formylglycinamide + Tetrahydrofolate (R04326, EC 2.1.2.2). Catalysed by phosphoribosylglycinamide formyltransferase 1: purN (MQE23_17325).
- 10-Formyltetrahydrofolate => Tetrahydrofolate. 10-Formyltetrahydrofolate + H2O <=> Formate + Tetrahydrofolate (R00944, EC 3.5.1.10). Catalysed by formyltetrahydrofolate deformylase: purU (MQE23_04130), purU (MQE23_25150).
- 10-Formyltetrahydrofolate <=> Tetrahydrofolate. 10-Formyltetrahydrofolate + 5'-Phosphoribosylglycinamide <=> Tetrahydrofolate + 5'-Phosphoribosyl-N-formylglycinamide (R04325, EC 2.1.2.2). Catalysed by phosphoribosylglycinamide formyltransferase 1: purN.
- 10-Formyltetrahydrofolate <=> Tetrahydrofolate. 10-Formyltetrahydrofolate + 1-(5'-Phosphoribosyl)-5-amino-4-imidazolecarboxamide <=> Tetrahydrofolate + 1-(5'-Phosphoribosyl)-5-formamido-4-imidazolecarboxamide (R04560, EC 2.1.2.3). Catalysed by phosphoribosylaminoimidazolecarboxamide formyltransferase / IMP cyclohydrolase: purH (MQE23_17320).
- L-Homocysteine => L-Methionine. S-Methyl-L-methionine + L-Homocysteine <=> 2 L-Methionine (R11063, EC 2.1.1.10). Catalysed by homocysteine S-methyltransferase: mmuM (MQE23_10370).

Other genes on the map:
- lpdA (MQE23_02580): dihydrolipoyl dehydrogenase [K00382; EC 1.8.1.4]
- lpdA (MQE23_10730): dihydrolipoyl dehydrogenase [K00382; EC 1.8.1.4]
- lpdA (MQE23_32120): dihydrolipoyl dehydrogenase [K00382; EC 1.8.1.4]
- gcvH (MQE23_13940): glycine cleavage system H protein [K02437]
